Organism: Rattus norvegicus
Category: Metabolic

Summary:
A triglyceride (TG, triacylglycerol, TAG, or triacylglyceride) is an ester derived from glycerol and three fatty acids. Triglycerides are the main constituents of body fat in humans and other animals, as well as vegetable fat. They are also present in the blood to enable the bidirectional transference of adipose fat and blood glucose from the liver, and are a major component of human skin oils (Wikipedia). De novo biosynthesis of triglycerides is also known as the phosphatidic acid pathway, and it is mainly associated with the liver and adipose tissue. All membrane-localized enzymes are coloured dark green in the image. First, dihydroxyacetone phosphate (or glycerone phosphate) from glycolysis is used by the cytosolic enzyme glycerol-3-phosphate dehydrogenase [NAD(+)] to synthesize sn-glycerol 3-phosphate. Second, the mitochondrial outer membrane enzyme glycerol-3-phosphate acyltransferase esterifies an acyl-group to the sn-1 position of sn-glycerol 3-phosphate to form 1-acyl-sn-glycerol 3-phosphate (lysophosphatidic acid or LPA). The next three steps are localized to the endoplasmic reticulum membrane. The enzyme 1-acyl-sn-glycerol-3-phosphate acyltransferase converts LPA into phosphatidic acid (1,2-diacyl-sn-glycerol 3-phosphate) by esterifying an acyl-group to the sn-2 position of the glycerol backbone. Next, magnesium-dependent phosphatidate phosphatase catalyzes the conversion of phosphatidic acid into diacylglycerol. Last, the enzyme diacylglycerol O-acyltransferase synthesizes triacylglycerol from diacylglycerol and a fatty acyl-CoA.

Steps:
1. NADH + Dihydroxyacetone phosphate + Hydrogen Ion => NAD + Glycerol 3-phosphate; catalysed by Glycerol-3-phosphate dehydrogenase [NAD(+)], cytoplasmic (Gpd1l)
2. Octanoyl-CoA + Glycerol 3-phosphate => Coenzyme A + LPA(8:0/0:0); catalysed by Glycerol-3-phosphate acyltransferase 2, mitochondrial (Gpat2)
3. Transport: LPA(8:0/0:0) [Mitochondrial Outer Membrane] => LPA(8:0/0:0) [Endoplasmic Reticulum Membrane]
4. LPA(8:0/0:0) + Anteisoheneicosanoyl-CoA => Coenzyme A + PA(8:0/a-21:0); catalysed by 1-acylglycerol-3-phosphate O-acyltransferase 1
5. Water + PA(8:0/a-21:0) => DG(8:0/a-21:0/0:0) + Phosphate; catalysed by Lipin 2
6. DG(8:0/a-21:0/0:0) + Isotetradecanoyl-CoA => Coenzyme A + TG(8:0/a-21:0/i-14:0); catalysed by Diacylglycerol O-acyltransferase (Dgat1)

Linked pathways:
Glycolysis via Dihydroxyacetone phosphate

Proteins:
Glycerol-3-phosphate dehydrogenase [NAD(+)] (Gpd1l, D3ZAP9); Glycerol-3-phosphate acyltransferase 2, mitochondrial (Gpat2, D3ZI76); 1-acylglycerol-3-phosphate O-acyltransferase 1; Lipin 2; Diacylglycerol O-acyltransferase 1 (Dgat1, Q9ERM3)

Metabolites:
Anteisoheneicosanoyl-CoA; Coenzyme A; DG(8:0/a-21:0/0:0); Dihydroxyacetone phosphate; Glycerol 3-phosphate; Hydrogen Ion; Isotetradecanoyl-CoA; LPA(8:0/0:0); NAD; NADH; Octanoyl-CoA; PA(8:0/a-21:0); Phosphate; TG(8:0/a-21:0/i-14:0); Water

Pathway: De Novo Triacylglycerol Biosynthesis TG(8:0/a-21:0/i-14:0) (SMP0106559, PW107600)